A KEGG organism pathway
Organism: Schaalia odontolytica (Prokaryotes > Bacteria > Actinomycetota > Schaalia) (part 3 of 5)
The steps and any description are KEGG's general ones. This genome's genes are matched to them by orthology.

Reaction sequence 37
2. Malonyl-CoA <=> Malonyl-[acyl-carrier protein]. Malonyl-CoA + Acyl-carrier protein <=> CoA + Malonyl-[acyl-carrier protein] (R01626, EC 2.3.1.-). Catalysed by fatty acid synthase, bacteria type: FBF35_04415.
3. From the substrate of step 1: Acetyl-CoA <=> Acetyl-[acyl-carrier protein]. Acetyl-CoA + Acyl-carrier protein <=> CoA + Acetyl-[acyl-carrier protein] (R01624, EC 2.3.1.-). Catalysed by fatty acid synthase, bacteria type: FBF35_04415.
4. Acetyl-[acyl-carrier protein] + Malonyl-[acyl-carrier protein] <=> Acetoacetyl-[acp]. Reaction R04355 (FBF35_04415), as in step 1 of reaction sequence 1.

Reaction sequence 38 (genes listed for only part of it)
1. GTP <=> (8S)-3',8-Cyclo-7,8-dihydroguanosine 5'-triphosphate. GTP + S-Adenosyl-L-methionine + Reduced acceptor <=> (8S)-3',8-Cyclo-7,8-dihydroguanosine 5'-triphosphate + 5'-Deoxyadenosine + L-Methionine + Acceptor (R09394, EC 4.1.99.22). Catalysed by GTP 3',8-cyclase: moaA (FBF35_01040).
2. (8S)-3',8-Cyclo-7,8-dihydroguanosine 5'-triphosphate <=> Precursor Z. (8S)-3',8-Cyclo-7,8-dihydroguanosine 5'-triphosphate + H2O <=> Precursor Z + Diphosphate (R11372, EC 4.6.1.17). Catalysed by cyclic pyranopterin monophosphate synthase: moaC (FBF35_01030).
3. Precursor Z <=> Molybdopterin. Precursor Z + 2 Thiocarboxy-[sulfur-carrier protein] <=> Molybdopterin + 2 Sulfur-carrier protein (R09395, EC 2.8.1.12). Catalysed by molybdopterin synthase catalytic subunit: FBF35_01075.
4. Molybdopterin <=> Adenylated molybdopterin. Reaction R09726. No gene is listed for this step.
5. Adenylated molybdopterin <=> Molybdoenzyme molybdenum cofactor. Adenylated molybdopterin + Molybdate <=> Molybdoenzyme molybdenum cofactor + AMP + H2O (R09735, EC 2.10.1.1). Catalysed by molybdopterin molybdotransferase: FBF35_01035, FBF35_08860.

Reaction sequence 39 (genes listed for only part of it)
1. AMP <=> IMP. Reaction R00181. No gene is listed for this step.
2. IMP <=> Inosine. IMP + H2O <=> Inosine + Orthophosphate (R01126, EC 3.1.3.5). Catalysed by 5'-nucleotidase: FBF35_00240, FBF35_08400; 5'-nucleotidase: FBF35_09155.
3. From the substrate of step 1: AMP <=> Adenosine. AMP + H2O <=> Adenosine + Orthophosphate (R00183, EC 3.1.3.5). Catalysed by 5'-nucleotidase: FBF35_00240, FBF35_08400; 5'-nucleotidase: FBF35_09155.
4. Adenosine <=> Inosine. Adenosine + H2O <=> Inosine + Ammonia (R01560, EC 3.5.4.4). Catalysed by adenosine deaminase: FBF35_02145; purine-nucleoside/S-methyl-5'-thioadenosine phosphorylase / adenosine deaminase: FBF35_06520.
5. Inosine <=> Hypoxanthine. Inosine + Orthophosphate <=> Hypoxanthine + alpha-D-Ribose 1-phosphate (R01863, EC 2.4.2.1). Catalysed by purine-nucleoside phosphorylase: FBF35_03755; purine-nucleoside phosphorylase: deoD (FBF35_08360); purine-nucleoside/S-methyl-5'-thioadenosine phosphorylase / adenosine deaminase: FBF35_06520.
6. Hypoxanthine <=> Xanthine. Reaction R01768 or R01769. No gene is listed for this step.
7. Xanthine <=> Urate. Reaction R02103 or R02107. No gene is listed for this step.

Reaction sequence 40 (genes listed for only part of it)
1. Ammonia <=> L-Glutamine. ATP + L-Glutamate + Ammonia <=> ADP + Orthophosphate + L-Glutamine (R00253, EC 6.3.1.2). Catalysed by glutamine synthetase: glnA (FBF35_05535), FBF35_05850, FBF35_07945.
2. L-Glutamine <=> Carbamoyl phosphate. Reaction R00575 (carB, carA), as in step 1 of reaction sequence 34.
3. Carbamoyl phosphate <=> L-Citrulline. Reaction R01398. No gene is listed for this step.
4. L-Citrulline <=> N-(L-Arginino)succinate. ATP + L-Citrulline + L-Aspartate <=> AMP + Diphosphate + N-(L-Arginino)succinate (R01954, EC 6.3.4.5). Catalysed by argininosuccinate synthase: FBF35_04890.
5. N-(L-Arginino)succinate <=> L-Arginine. N-(L-Arginino)succinate <=> Fumarate + L-Arginine (R01086, EC 4.3.2.1). Catalysed by argininosuccinate lyase: argH (FBF35_04900).
6. L-Arginine <=> CO2 + Ammonia. Reaction R13308. No gene is listed for this step.

Reaction sequence 41
1. Chorismate <=> Prephenate (R01715, EC 5.4.99.5). Catalysed by chorismate mutase: FBF35_03890.
2. Prephenate <=> Phenylpyruvate. Prephenate <=> Phenylpyruvate + H2O + CO2 (R01373, EC 4.2.1.51). Catalysed by prephenate dehydratase: pheA (FBF35_10105).
3. Phenylpyruvate <=> L-Phenylalanine. L-Phenylalanine + 2-Oxoglutarate <=> Phenylpyruvate + L-Glutamate (R00694, EC 2.6.1.1, 2.6.1.9). Catalysed by aspartate aminotransferase: FBF35_02155; histidinol-phosphate aminotransferase: hisC (FBF35_09975).

Reaction sequence 42
1. Chorismate <=> Prephenate. Reaction R01715 (FBF35_03890), as in step 1 of reaction sequence 41.
2. Prephenate <=> 3-(4-Hydroxyphenyl)pyruvate. Prephenate + NAD+ <=> 3-(4-Hydroxyphenyl)pyruvate + CO2 + NADH + H+ (R01728, EC 1.3.1.12). Catalysed by prephenate dehydrogenase: FBF35_05435.
3. 3-(4-Hydroxyphenyl)pyruvate <=> L-Tyrosine. L-Tyrosine + 2-Oxoglutarate <=> 3-(4-Hydroxyphenyl)pyruvate + L-Glutamate (R00734, EC 2.6.1.1, 2.6.1.9). Catalysed by aspartate aminotransferase: FBF35_02155; histidinol-phosphate aminotransferase: hisC.

Reaction sequence 43
1. Dimethylallyl diphosphate + Isopentenyl diphosphate <=> Geranyl diphosphate. Dimethylallyl diphosphate + Isopentenyl diphosphate <=> Diphosphate + Geranyl diphosphate (R01658, EC 2.5.1.1). Catalysed by geranylgeranyl diphosphate synthase, type I: FBF35_04605.
2. Geranyl diphosphate + Isopentenyl diphosphate <=> trans,trans-Farnesyl diphosphate. Geranyl diphosphate + Isopentenyl diphosphate <=> Diphosphate + trans,trans-Farnesyl diphosphate (R02003, EC 2.5.1.10). Catalysed by geranylgeranyl diphosphate synthase, type I: FBF35_04605.
3. trans,trans-Farnesyl diphosphate + Isopentenyl diphosphate <=> Geranylgeranyl diphosphate. trans,trans-Farnesyl diphosphate + Isopentenyl diphosphate <=> Diphosphate + Geranylgeranyl diphosphate (R02061, EC 2.5.1.29). Catalysed by geranylgeranyl diphosphate synthase, type I: FBF35_04605.

Reaction sequence 44 (genes listed for only part of it)
1. L-Methionine <=> S-Adenosyl-L-methionine. Orthophosphate + Diphosphate + S-Adenosyl-L-methionine <=> ATP + L-Methionine + H2O (R00177, EC 2.5.1.6). Catalysed by S-adenosylmethionine synthetase: FBF35_05280.
2. S-Adenosyl-L-methionine <=> S-Adenosyl-L-homocysteine. S-Adenosyl-L-methionine + DNA cytosine <=> S-Adenosyl-L-homocysteine + 5-Methylcytosine in DNA (R04858, EC 2.1.1.37). Catalysed by DNA (cytosine-5)-methyltransferase 1: FBF35_07340, FBF35_07580.
3. S-Adenosyl-L-homocysteine <=> L-Homocysteine. S-Adenosyl-L-homocysteine + H2O <=> Adenosine + L-Homocysteine (R00192, EC 3.13.2.1). Catalysed by adenosylhomocysteinase: FBF35_00355.
4. L-Serine + L-Homocysteine <=> L-Cystathionine. Reaction R01290. No gene is listed for this step.

Reaction sequence 45 (genes listed for only part of it)
1. UMP <=> UDP. ATP + UMP <=> ADP + UDP (R00158, EC 2.7.4.22). Catalysed by uridylate kinase: FBF35_04710.
2. UDP <=> UTP. ATP + UDP <=> ADP + UTP (R00156, EC 2.7.4.6). Catalysed by nucleoside-diphosphate kinase: FBF35_06165.
3. UTP <=> CTP. Reaction R00571 or R00573. No gene is listed for this step.
4. CTP <=> CDP. ATP + CDP <=> ADP + CTP (R00570, EC 2.7.4.6). Catalysed by nucleoside-diphosphate kinase: FBF35_06165.

Reaction sequence 46 (genes listed for only part of it)
1. Tetrahydrofolate <=> 5,10-Methylenetetrahydrofolate. 5,10-Methylenetetrahydrofolate + Glycine + H2O <=> Tetrahydrofolate + L-Serine (R00945, EC 2.1.2.1). Catalysed by glycine hydroxymethyltransferase: FBF35_08185.
2. 5,10-Methylenetetrahydrofolate <=> 5,10-Methenyltetrahydrofolate. 5,10-Methylenetetrahydrofolate + NADP+ <=> 5,10-Methenyltetrahydrofolate + NADPH (R01220, EC 1.5.1.5). Catalysed by methylenetetrahydrofolate dehydrogenase (NADP+) / methenyltetrahydrofolate cyclohydrolase: FBF35_08180.
3. 5,10-Methenyltetrahydrofolate <=> 10-Formyltetrahydrofolate. 5,10-Methenyltetrahydrofolate + H2O <=> 10-Formyltetrahydrofolate + H+ (R01655, EC 3.5.4.9). Catalysed by methylenetetrahydrofolate dehydrogenase (NADP+) / methenyltetrahydrofolate cyclohydrolase: FBF35_08180.
4. 10-Formyltetrahydrofolate <=> Tetrahydrofolate. Reaction R00943. No gene is listed for this step.

Reaction sequence 47 (genes listed for only part of it)
1. Nitrate <=> Nitrite. Nitrite + Acceptor + H2O <=> Nitrate + Reduced acceptor (R00798, EC 1.7.99.-). Catalysed by nitrate reductase / nitrite oxidoreductase, alpha subunit: FBF35_01050; nitrate reductase / nitrite oxidoreductase, beta subunit: narH (FBF35_01055); nitrate reductase gamma subunit: narI (FBF35_01065).
2. Nitrite <=> Nitric oxide. Nitric oxide + H2O + Ferricytochrome c <=> Nitrite + Ferrocytochrome c + H+ (R00783, EC 1.7.2.1). Catalysed by nitrite reductase (NO-forming): FBF35_09755. Alternatively: Nitric oxide + H2O + Oxidized azurin <=> Nitrite + Reduced azurin + H+ (R00785, EC 1.7.2.1). Catalysed by nitrite reductase (NO-forming): FBF35_09755.
3. Nitric oxide <=> Nitrous oxide. Reaction R00294. No gene is listed for this step.
4. Nitrous oxide <=> Nitrogen. Reaction R02804. No gene is listed for this step.

Reaction sequence 48 (genes listed for only part of it)
1. Pyruvate <=> (R)-2-Methylmalate. Reaction R07399. No gene is listed for this step.
2. (R)-2-Methylmalate <=> 2-Methylmaleate. (R)-2-Methylmalate <=> 2-Methylmaleate + H2O (R03896, EC 4.2.1.35). Catalysed by 3-isopropylmalate/(R)-2-methylmalate dehydratase large subunit: leuC; 3-isopropylmalate/(R)-2-methylmalate dehydratase small subunit: leuD.
3. 2-Methylmaleate <=> D-erythro-3-Methylmalate. 2-Methylmaleate + H2O <=> D-erythro-3-Methylmalate (R03898, EC 4.2.1.35). Catalysed by 3-isopropylmalate/(R)-2-methylmalate dehydratase large subunit: leuC; 3-isopropylmalate/(R)-2-methylmalate dehydratase small subunit: leuD.
4. D-erythro-3-Methylmalate <=> 2-Oxobutanoate. 2-Oxobutanoate + CO2 + NADH + H+ <=> D-erythro-3-Methylmalate + NAD+ (R00994, EC 1.1.1.85). Catalysed by 3-isopropylmalate dehydrogenase: FBF35_06835.

Reaction sequence 49 (genes listed for only part of it)
1. D-Galactose <=> alpha-D-Galactose (R10619, EC 5.1.3.3). Catalysed by aldose 1-epimerase: FBF35_04045.
2. alpha-D-Galactose <=> alpha-D-Galactose 1-phosphate. ATP + alpha-D-Galactose <=> ADP + alpha-D-Galactose 1-phosphate (R01092, EC 2.7.1.6). Catalysed by galactokinase: galK (FBF35_08165).
3. alpha-D-Galactose 1-phosphate + UDP-glucose <=> UDP-alpha-D-galactose + D-Glucose 1-phosphate. Reaction R00955. No gene is listed for this step.
4. UDP-alpha-D-galactose <=> UDP-glucose. Reaction R00291 (galE), as in step 1 of reaction sequence 24.

Reaction sequence 50 (genes listed for only part of it)
1. D-Glucose 1-phosphate <=> ADP-glucose. ATP + D-Glucose 1-phosphate <=> Diphosphate + ADP-glucose (R00948, EC 2.7.7.27). Catalysed by glucose-1-phosphate adenylyltransferase: FBF35_05875.
2. ADP-glucose <=> Amylose. Reaction R02421. No gene is listed for this step.
3. Amylose <=> Starch (R02110, EC 2.4.1.18). Catalysed by 1,4-alpha-glucan branching enzyme: glgB (FBF35_04235).
4. Starch <=> Maltodextrin. Starch + n H2O <=> (n+1) Maltodextrin (R11261, EC 3.2.1.68). Catalysed by isoamylase: glgX (FBF35_04255), glgX (FBF35_06005).
5. Maltodextrin <=> 1-alpha-D-[(1->4)-alpha-D-Glucosyl](n-1)-alpha-D-glucopyranoside. Reaction R01824. No gene is listed for this step.
6. 1-alpha-D-[(1->4)-alpha-D-Glucosyl](n-1)-alpha-D-glucopyranoside <=> alpha,alpha-Trehalose. Reaction R11256. No gene is listed for this step.

Reaction sequence 51 (genes listed for only part of it)
1. L-Methionine <=> S-Adenosyl-L-methionine. Reaction R00177 (FBF35_05280), as in step 1 of reaction sequence 44.
2. S-Adenosyl-L-methionine <=> S-Adenosyl-L-homocysteine. Reaction R10404. No gene is listed for this step.
3. S-Adenosyl-L-homocysteine <=> S-Ribosyl-L-homocysteine. S-Adenosyl-L-homocysteine + H2O <=> S-Ribosyl-L-homocysteine + Adenine (R00194, EC 3.2.2.9). Catalysed by adenosylhomocysteine nucleosidase: mtnN (FBF35_00790).
4. S-Ribosyl-L-homocysteine <=> L-Homocysteine. S-Ribosyl-L-homocysteine <=> (S)-4,5-Dihydroxypentane-2,3-dione + L-Homocysteine (R01291, EC 4.4.1.21). Catalysed by S-ribosylhomocysteine lyase: FBF35_03625.
5. L-Homocysteine <=> L-Cystathionine. Reaction R10305. No gene is listed for this step.
6. L-Cystathionine <=> L-Cysteine. Reaction R01001. No gene is listed for this step.

Reaction sequence 52
1. Starch <=> D-Glucose 1-phosphate. Starch + Orthophosphate <=> Amylose + D-Glucose 1-phosphate (R02111, EC 2.4.1.1). Catalysed by glycogen phosphorylase: FBF35_02785; 4-alpha-glucanotransferase: malQ (FBF35_04445).
2. D-Glucose 1-phosphate <=> D-Glucose 6-phosphate (R08639, EC 5.4.2.2). Catalysed by phosphoglucomutase: FBF35_09725.

Reaction sequence 53 (genes listed for only part of it)
1. GMP <=> Guanosine. GMP + H2O <=> Guanosine + Orthophosphate (R01227, EC 3.1.3.5). Catalysed by 5'-nucleotidase: FBF35_00240, FBF35_08400; 5'-nucleotidase: FBF35_09155.
2. Guanosine <=> Guanine. Guanosine + Orthophosphate <=> Guanine + alpha-D-Ribose 1-phosphate (R02147, EC 2.4.2.1). Catalysed by purine-nucleoside phosphorylase: FBF35_03755; purine-nucleoside phosphorylase: deoD; purine-nucleoside/S-methyl-5'-thioadenosine phosphorylase / adenosine deaminase: FBF35_06520.
3. Guanine <=> Xanthine. Reaction R01676. No gene is listed for this step.
4. Xanthine <=> Urate. Reaction R02103 or R02107. No gene is listed for this step.

Further reactions
- Propanoyl-CoA <=> (S)-Methylmalonyl-CoA. ATP + Propanoyl-CoA + HCO3- <=> ADP + Orthophosphate + (S)-Methylmalonyl-CoA (R01859, EC 6.4.1.3). Catalysed by propionyl-CoA carboxylase beta subunit: FBF35_04420; acetyl-CoA/propionyl-CoA/long-chain acyl-CoA carboxylase, biotin carboxylase, biotin carboxyl carrier protein: FBF35_04425.
- Pyruvate <=> Phosphoenolpyruvate. ATP + Pyruvate + Orthophosphate <=> AMP + Phosphoenolpyruvate + Diphosphate (R00206, EC 2.7.9.1). Catalysed by pyruvate, orthophosphate dikinase: FBF35_01435.
- 2-Oxoglutarate <=> L-Glutamate. L-Glutamate + NADP+ + H2O <=> 2-Oxoglutarate + Ammonia + NADPH + H+ (R00248, EC 1.4.1.4). Catalysed by glutamate dehydrogenase (NADP+): FBF35_07730.
- D-Erythrose 4-phosphate + Glycerone phosphate <=> Sedoheptulose 1,7-bisphosphate. Sedoheptulose 1,7-bisphosphate <=> Glycerone phosphate + D-Erythrose 4-phosphate (R01829, EC 4.1.2.13). Catalysed by fructose-bisphosphate aldolase, class II: FBF35_01935, fbaA.
- 5'-Methylthioadenosine <=> 5-Methylthio-D-ribose. 5'-Methylthioadenosine + H2O <=> Adenine + 5-Methylthio-D-ribose (R01401, EC 3.2.2.9). Catalysed by adenosylhomocysteine nucleosidase: mtnN.
- 5'-Methylthioadenosine <=> S-Methyl-5-thio-D-ribose 1-phosphate. 5'-Methylthioadenosine + Orthophosphate <=> Adenine + S-Methyl-5-thio-D-ribose 1-phosphate (R01402, EC 2.4.2.28). Catalysed by purine-nucleoside/S-methyl-5'-thioadenosine phosphorylase / adenosine deaminase: FBF35_06520.
- Dolichyl phosphate D-mannose + [Protein]-L-serine <=> (Man)1 (Ser/Thr)1. Dolichyl phosphate D-mannose + [Protein]-L-serine <=> Dolichyl phosphate + G13027 (R07620, EC 2.4.1.109). Catalysed by dolichyl-phosphate-mannose-protein mannosyltransferase: FBF35_02315.
- L-2-Aminoadipate <=> 2-Oxoadipate. L-2-Aminoadipate + 2-Oxoglutarate <=> 2-Oxoadipate + L-Glutamate (R01939, EC 2.6.1.39). Catalysed by 2-aminoadipate transaminase: FBF35_10395.
- 5-(5-Phospho-D-ribosylaminoformimino)-1-(5-phosphoribosyl)-imidazole-4-carboxamide <=> N-(5'-Phospho-D-1'-ribulosylformimino)-5-amino-1-(5''-phospho-D-ribosyl)-4-imidazolecarboxamide (R04640, EC 5.3.1.16). Catalysed by phosphoribosyl isomerase A: FBF35_06470.
- 3-(Imidazol-4-yl)-2-oxopropyl phosphate <=> L-Histidinol phosphate. L-Histidinol phosphate + 2-Oxoglutarate <=> 3-(Imidazol-4-yl)-2-oxopropyl phosphate + L-Glutamate (R03243, EC 2.6.1.9). Catalysed by histidinol-phosphate aminotransferase: hisC.
- D-Glycerate <=> 2-Phospho-D-glycerate. D-Glycerate + ATP <=> 2-Phospho-D-glycerate + ADP (R08572, EC 2.7.1.165). Catalysed by glycerate 2-kinase: FBF35_04550.
- 2-Phosphoglycolate <=> Glycolate. 2-Phosphoglycolate + H2O <=> Glycolate + Orthophosphate (R01334, EC 3.1.3.18). Catalysed by phosphoglycolate phosphatase: FBF35_05110.
- Glyoxylate + L-Glutamate <=> 2-Oxoglutarate + Glycine. Glycine + 2-Oxoglutarate <=> Glyoxylate + L-Glutamate (R00372, EC 2.6.1.-). Catalysed by 2-aminoadipate transaminase: FBF35_10395.
- Glyoxylate <=> Glycine. L-Alanine + Glyoxylate <=> Pyruvate + Glycine (R00369, EC 2.6.1.-). Catalysed by 2-aminoadipate transaminase: FBF35_10395.
- Glycine <=> Ammonia. Glycine + Tetrahydrofolate + NAD+ <=> 5,10-Methylenetetrahydrofolate + Ammonia + CO2 + NADH + H+ (R01221, EC 1.4.1.27). Catalysed by dihydrolipoyl dehydrogenase: lpdA.
- Riboflavin <=> FMN. ATP + Riboflavin <=> ADP + FMN (R00549, EC 2.7.1.26). Catalysed by riboflavin kinase / FMN adenylyltransferase: FBF35_06790.
- FMN <=> FAD. ATP + FMN <=> Diphosphate + FAD (R00161, EC 2.7.7.2). Catalysed by riboflavin kinase / FMN adenylyltransferase: FBF35_06790.
- Thiamin monophosphate <=> Thiamin diphosphate. ATP + Thiamin monophosphate <=> ADP + Thiamin diphosphate (R00617, EC 2.7.4.16). Catalysed by thiamine-monophosphate kinase: thiL (FBF35_06440).
- 2-Methoxy-6-all-trans-polyprenyl-1,4-benzoquinol <=> 5-Methoxy-2-methyl-3-(all-trans-polyprenyl)benzene-1,4-diol. S-Adenosyl-L-methionine + 2-Methoxy-6-all-trans-polyprenyl-1,4-benzoquinol <=> S-Adenosyl-L-homocysteine + 5-Methoxy-2-methyl-3-(all-trans-polyprenyl)benzene-1,4-diol (R09737, EC 2.1.1.201). Catalysed by demethylmenaquinone methyltransferase / 2-methoxy-6-polyprenyl-1,4-benzoquinol methylase: FBF35_01885.
- Xylitol <=> D-Xylulose. Xylitol + NAD+ <=> D-Xylulose + NADH + H+ (R01896, EC 1.1.1.14). Catalysed by L-iditol 2-dehydrogenase: FBF35_05100.
- D-Xylulose <=> D-Xylulose 5-phosphate. ATP + D-Xylulose <=> ADP + D-Xylulose 5-phosphate (R01639, EC 2.7.1.17). Catalysed by xylulokinase: xylB (FBF35_10260).
- Nicotinate D-ribonucleotide <=> Deamino-NAD+. ATP + Nicotinate D-ribonucleotide <=> Diphosphate + Deamino-NAD+ (R03005, EC 2.7.7.18). Catalysed by nicotinate-nucleotide adenylyltransferase: FBF35_06310.
- Deamino-NAD+ <=> NAD+. ATP + Deamino-NAD+ + L-Glutamine + H2O <=> AMP + Diphosphate + NAD+ + L-Glutamate (R00257, EC 6.3.5.1). Catalysed by NAD+ synthase (glutamine-hydrolysing): FBF35_08325.
- L-Leucine <=> 4-Methyl-2-oxopentanoate. L-Leucine + 2-Oxoglutarate <=> 4-Methyl-2-oxopentanoate + L-Glutamate (R01090, EC 2.6.1.42). Catalysed by branched-chain amino acid aminotransferase: FBF35_03635.
- 4-Methyl-2-oxopentanoate + Thiamin diphosphate <=> 3-Methyl-1-hydroxybutyl-ThPP + CO2 (R07601, EC 1.2.4.4). Catalysed by 2-oxoisovalerate dehydrogenase E1 component: FBF35_02265.
- 3-Methyl-1-hydroxybutyl-ThPP + Enzyme N6-(lipoyl)lysine <=> [Dihydrolipoyllysine-residue (2-methylpropanoyl)transferase] S-(3-methylbutanoyl)dihydrolipoyllysine + Thiamin diphosphate (R07602, EC 1.2.4.4). Catalysed by 2-oxoisovalerate dehydrogenase E1 component: FBF35_02265.
- Oxaloacetate <=> L-Aspartate. L-Aspartate + 2-Oxoglutarate <=> Oxaloacetate + L-Glutamate (R00355, EC 2.6.1.1). Catalysed by aspartate aminotransferase: FBF35_02155.
- Indoleglycerol phosphate <=> Indole. Indoleglycerol phosphate <=> Indole + D-Glyceraldehyde 3-phosphate (R02340, EC 4.2.1.20). Catalysed by tryptophan synthase alpha chain: FBF35_05635; tryptophan synthase beta chain: trpB.
- 5,10-Methylenetetrahydrofolate <=> 5-Methyltetrahydrofolate. 5-Methyltetrahydrofolate + NAD+ <=> 5,10-Methylenetetrahydrofolate + NADH + H+ (R07168, EC 1.5.1.54). Catalysed by methylenetetrahydrofolate reductase (NADH): FBF35_04375.
- 2-Oxo-3-hydroxy-4-phosphobutanoate <=> O-Phospho-4-hydroxy-L-threonine. O-Phospho-4-hydroxy-L-threonine + 2-Oxoglutarate <=> 2-Oxo-3-hydroxy-4-phosphobutanoate + L-Glutamate (R05085, EC 2.6.1.52). Catalysed by phosphoserine aminotransferase: FBF35_08915.
- Thiamin monophosphate <=> Thiamine. Thiamin monophosphate + H2O <=> Thiamine + Orthophosphate (R02135, EC 3.1.3.100). Catalysed by ribosome biogenesis GTPase / thiamine phosphate phosphatase: rsgA (FBF35_03235).
- L-Threonine <=> 2-Oxobutanoate. L-Threonine <=> 2-Oxobutanoate + Ammonia (R00996, EC 4.3.1.19). Catalysed by threonine dehydratase: ilvA (FBF35_04395).
- (Gal)1 (GlcNAc)2 (S)1 <=> (Gal)1 (GlcNAc)1 (S)1. G13074 + H2O <=> G01391 + N-Acetyl-D-glucosamine (R07809, EC 3.2.1.52). Catalysed by hexosaminidase: FBF35_07950, FBF35_09145.
- (Gal)1 (GlcNAc)2 (S)2 <=> (Gal)1 (GlcNAc)1 (S)1. G13073 + H2O <=> G01391 + N-Acetyl-D-glucosamine 6-sulfate (R07810, EC 3.2.1.52). Catalysed by hexosaminidase: FBF35_07950, FBF35_09145.
- 6-Amino-6-deoxyfutalosine <=> Futalosine. 6-Amino-6-deoxyfutalosine + H2O <=> Futalosine + Ammonia (R10695, EC 3.5.4.40). Catalysed by aminodeoxyfutalosine deaminase: FBF35_00350.
- Very-long-chain acyl-CoA <=> Very-long-chain alpha-carboxyacyl-CoA. ATP + Very-long-chain acyl-CoA + HCO3- <=> ADP + Orthophosphate + Very-long-chain alpha-carboxyacyl-CoA (R13256, EC 6.4.1.-). Catalysed by acetyl-CoA/propionyl-CoA/long-chain acyl-CoA carboxylase, biotin carboxylase, biotin carboxyl carrier protein: FBF35_04425.
- (2R)-3-Sulfolactate <=> 3-Sulfopyruvate. (2R)-3-Sulfolactate + NAD+ <=> 3-Sulfopyruvate + NADH + H+ (R07136, EC 1.1.1.37). Catalysed by malate dehydrogenase: FBF35_08265.
- 3-Oxopropanoate <=> Acetyl-CoA. 3-Oxopropanoate + CoA + NAD+ <=> Acetyl-CoA + CO2 + NADH + H+ (R00705, EC 1.2.1.18, 1.2.1.27). Catalysed by malonate-semialdehyde dehydrogenase (acetylating) / methylmalonate-semialdehyde dehydrogenase: FBF35_02920.
- 3-Oxopropanoate <=> Acetyl-CoA. 3-Oxopropanoate + CoA + NADP+ <=> Acetyl-CoA + CO2 + NADPH + H+ (R00706, EC 1.2.1.18). Catalysed by malonate-semialdehyde dehydrogenase (acetylating) / methylmalonate-semialdehyde dehydrogenase: FBF35_02920.
- O-Phospho-L-homoserine <=> L-Threonine. O-Phospho-L-homoserine + H2O <=> L-Threonine + Orthophosphate (R01466, EC 4.2.3.1). Catalysed by threonine synthase: FBF35_01325.
- L-Ribulose 5-phosphate <=> D-Xylulose 5-phosphate (R05850, EC 5.1.3.4). Catalysed by L-ribulose-5-phosphate 4-epimerase: FBF35_07190.
- L-Serine <=> Pyruvate. L-Serine <=> Pyruvate + Ammonia (R00220, EC 4.3.1.17, 4.3.1.19). Catalysed by L-serine dehydratase: FBF35_00765; threonine dehydratase: ilvA.
- L-Glutamate + L-Cysteine <=> gamma-L-Glutamyl-L-cysteine. ATP + L-Glutamate + L-Cysteine <=> ADP + Orthophosphate + gamma-L-Glutamyl-L-cysteine (R00894, EC 6.3.2.2). Catalysed by glutamate---cysteine ligase / carboxylate-amine ligase: FBF35_08460.
- UDP-2-acetamido-3-amino-2,3-dideoxy-alpha-D-glucuronate <=> UDP-2,3-diacetamido-2,3-dideoxy-alpha-D-glucuronate. Acetyl-CoA + UDP-2-acetamido-3-amino-2,3-dideoxy-alpha-D-glucuronate <=> CoA + UDP-2,3-diacetamido-2,3-dideoxy-alpha-D-glucuronate (R10100, EC 2.3.1.201). Catalysed by UDP-2-acetamido-3-amino-2,3-dideoxy-glucuronate N-acetyltransferase: FBF35_07845.
- Decaprenol phosphate + UDP-N-acetyl-D-glucosamine <=> GlcNAc-pyrophosphoryldecaprenol. UDP-N-acetyl-D-glucosamine + Decaprenol phosphate <=> UMP + GlcNAc-pyrophosphoryldecaprenol (R12075, EC 2.7.8.35). Catalysed by UDP-GlcNAc:undecaprenyl-phosphate/decaprenyl-phosphate GlcNAc-1-phosphate transferase: FBF35_04140.
- 1D-myo-Inositol 3-phosphate <=> myo-Inositol. 1D-myo-Inositol 3-phosphate + H2O <=> myo-Inositol + Orthophosphate (R01187, EC 3.1.3.25). Catalysed by myo-inositol-1(or 4)-monophosphatase: FBF35_05220.
- Dihydrolipoylprotein <=> Lipoylprotein. Dihydrolipoylprotein + NAD+ <=> Lipoylprotein + NADH + H+ (R03815, EC 1.8.1.4). Catalysed by dihydrolipoyl dehydrogenase: lpdA.
- 1-Acyl-sn-glycerol 3-phosphate <=> Phosphatidate. Phosphatidate + CoA <=> 1-Acyl-sn-glycerol 3-phosphate + Acyl-CoA (R02241, EC 2.3.1.51). Catalysed by 1-acyl-sn-glycerol-3-phosphate acyltransferase: FBF35_04580.
- (S)-1-Pyrroline-5-carboxylate <=> L-Proline. L-Proline + NAD+ <=> (S)-1-Pyrroline-5-carboxylate + NADH + H+ (R01248, EC 1.5.1.2). Catalysed by pyrroline-5-carboxylate reductase: proC.
- Phosphatidate <=> CDP-diacylglycerol. CTP + Phosphatidate <=> Diphosphate + CDP-diacylglycerol (R01799, EC 2.7.7.41). Catalysed by phosphatidate cytidylyltransferase: FBF35_04720.
- L-Arogenate <=> L-Phenylalanine. L-Arogenate <=> L-Phenylalanine + H2O + CO2 (R00691, EC 4.2.1.51). Catalysed by prephenate dehydratase: pheA.
- Nitrate <=> Nitrite. Nitrate + Hydroquinone <=> Nitrite + Quinone + H2O (R09497, EC 1.7.5.1). Catalysed by nitrate reductase / nitrite oxidoreductase, alpha subunit: FBF35_01050; nitrate reductase / nitrite oxidoreductase, beta subunit: narH; nitrate reductase gamma subunit: narI.
- Hexadecanoic acid <=> Palmitoyl-CoA. ATP + Hexadecanoic acid + CoA <=> AMP + Palmitoyl-CoA + Diphosphate (R01280, EC 6.2.1.3). Catalysed by long-chain-fatty-acid---CoA ligase: FBF35_03915, FBF35_05005, FBF35_05540, FBF35_05545, FBF35_06620.
- Ubiquinone + NADH + H+ => Ubiquinol + NAD+. Ubiquinone + NADH + H+ + 4 H+ <=> Ubiquinol + NAD+ + 4 H+ (R11945, EC 7.1.1.2). Catalysed by NADH-quinone oxidoreductase subunit A: FBF35_01980; NADH-quinone oxidoreductase subunit B: FBF35_01985; NADH-quinone oxidoreductase subunit C: FBF35_01990; NADH-quinone oxidoreductase subunit D: FBF35_01995; NADH-quinone oxidoreductase subunit E: nuoE (FBF35_02000); NADH-quinone oxidoreductase subunit F: nuoF (FBF35_02005); NADH-quinone oxidoreductase subunit G: FBF35_02010; NADH-quinone oxidoreductase subunit H: nuoH (FBF35_02015); NADH-quinone oxidoreductase subunit I: nuoI (FBF35_02020); NADH-quinone oxidoreductase subunit J: FBF35_02025; NADH-quinone oxidoreductase subunit K: nuoK (FBF35_02030); NADH-quinone oxidoreductase subunit L: nuoL (FBF35_02035); NADH-quinone oxidoreductase subunit M: FBF35_02040; NADH-quinone oxidoreductase subunit N: nuoN (FBF35_02045).
- D-Ribose 5-phosphate <=> 5-Phospho-alpha-D-ribose 1-diphosphate. ATP + D-Ribose 5-phosphate <=> AMP + 5-Phospho-alpha-D-ribose 1-diphosphate (R01049, EC 2.7.6.1). Catalysed by ribose-phosphate pyrophosphokinase: FBF35_02680.
- D-Ribose 5-phosphate + D-Glyceraldehyde 3-phosphate + L-Glutamine <=> Pyridoxal phosphate. D-Ribose 5-phosphate + D-Glyceraldehyde 3-phosphate + L-Glutamine <=> Pyridoxal phosphate + L-Glutamate + 3 H2O + Orthophosphate (R10089, EC 4.3.3.6). Catalysed by pyridoxal 5'-phosphate synthase pdxS subunit: pdxS (FBF35_05820); pyridoxal 5'-phosphate synthase pdxT subunit: pdxT (FBF35_05815).
- 2-Oxoadipate <=> Glutaryl-CoA. 2-Oxoadipate + CoA + NAD+ <=> Glutaryl-CoA + CO2 + NADH + H+ (R01933, EC 1.2.1.-). Catalysed by dihydrolipoyl dehydrogenase: lpdA.
- Malonyl-[acyl-carrier protein] + Hexadecanoyl-[acp] <=> 3-Oxostearoyl-[acp]. Hexadecanoyl-[acp] + Malonyl-[acyl-carrier protein] <=> 3-Oxostearoyl-[acp] + Acyl-carrier protein + CO2 (R07762, EC 2.3.1.-). Catalysed by fatty acid synthase, bacteria type: FBF35_04415.
- 3-Oxostearoyl-[acp] <=> (3R)-3-Hydroxyoctadecanoyl-[acyl-carrier protein]. 3-Oxostearoyl-[acp] + NADPH + H+ <=> (3R)-3-Hydroxyoctadecanoyl-[acyl-carrier protein] + NADP+ (R07763, EC 2.3.1.-). Catalysed by fatty acid synthase, bacteria type: FBF35_04415.
- (3R)-3-Hydroxyoctadecanoyl-[acyl-carrier protein] <=> (2E)-Octadecenoyl-[acp]. (3R)-3-Hydroxyoctadecanoyl-[acyl-carrier protein] <=> (2E)-Octadecenoyl-[acp] + H2O (R07764, EC 2.3.1.-). Catalysed by fatty acid synthase, bacteria type: FBF35_04415.
- (2E)-Octadecenoyl-[acp] <=> Octadecanoyl-[acyl-carrier protein]. (2E)-Octadecenoyl-[acp] + NADH + H+ <=> Octadecanoyl-[acyl-carrier protein] + NAD+ (R07765, EC 2.3.1.-). Catalysed by fatty acid synthase, bacteria type: FBF35_04415.
- Octanoic acid <=> [Lipoyl-carrier protein E2]-N6-octanoyl-L-lysine. ATP + Octanoic acid + Lipoyl-carrier protein E2 <=> [Lipoyl-carrier protein E2]-N6-octanoyl-L-lysine + AMP + Diphosphate (R12429, EC 6.3.1.20). Catalysed by lipoate---protein ligase: FBF35_03680.
- CoA <=> Acyl-carrier protein. CoA + Apo-[acyl-carrier protein] <=> Adenosine 3',5'-bisphosphate + Acyl-carrier protein (R01625, EC 2.7.8.7). Catalysed by holo-[acyl-carrier protein] synthase: FBF35_04410.
- Hexadecanoyl-[acp] <=> Palmitoyl-CoA. Hexadecanoyl-[acp] + CoA <=> Palmitoyl-CoA + Acyl-carrier protein (R10700, EC 2.3.1.-). Catalysed by fatty acid synthase, bacteria type: FBF35_04415.
- Propanoyl-CoA <=> Propanoyl phosphate. Propanoyl-CoA + Orthophosphate <=> Propanoyl phosphate + CoA (R00921, EC 2.3.1.8). Catalysed by phosphate acetyltransferase: FBF35_08295.
- Fumarate <=> L-Aspartate. L-Aspartate <=> Fumarate + Ammonia (R00490, EC 4.3.1.1). Catalysed by aspartate ammonia-lyase: aspA (FBF35_04785).

This pathway is Metabolic pathways - Schaalia odontolytica.
KEGG pathway soo01100
